Dehalococcoides_ethenogenes_195_SEED_model (yw595/SEED): Vitamin B6 metabolism
Organism: Dehalococcoides mccartyi 195
4 reactions and 4 genes.
The model file names no subsystems; reactions are grouped by the subsystem or pathway that their identifiers have in BiGG, VMH, KEGG or MetaCyc, so a group may be only a fragment of its pathway.

reaction | equation | compartment | EC | gene rule | PMID
rxn01331: D-erythrose 4-phosphate:NAD+ oxidoreductase | H2O + NAD + D-Erythrose4-phosphate ⇌ NADH + 2 H+ + 4-Phosphoerythronate | cytosol | 1.2.1.72 | peg.447 | -
rxn03446: O-Phospho-4-hydroxy-L-threonine phospho-lyase (adding water) | H2O + 4-(Phosphonooxy)-threonine → Phosphate + H+ + 4-Hydroxy-L-threonine | cytosol | 4.2.3.1 | peg.1107 | -
rxn05144 | L-Glutamine + Glyceraldehyde3-phosphate + D-Ribulose5-phosphate → 3 H2O + Phosphate + Pyridoxal phosphate + L-Glutamate + 2 H+ | cytosol | - | (peg.455) or (peg.518) | -
rxn05116 | H+ + 2-Amino-3-oxo-4-phosphonooxybutyrate → CO2 + 3-Amino-2-oxopropyl phosphate | cytosol | - | none (spontaneous) | -